CP022562 (sDiegoMart/coralme), a genome-scale metabolic model of an organism or community that the file does not name: subsystems with one or two reactions
The model file names no subsystems; reactions are grouped by the subsystem or pathway that their identifiers have in BiGG, VMH, KEGG or MetaCyc, so a group may be only a fragment of its pathway.

Glycolysis
- ATP + 2 H+ + 2-Dehydro-D-gluconate => ADP + 6-Phospho-2-dehydro-D-gluconate in the cytosol. Dehydrogluconokinase (EC 2.7.1.13, 2.7.1.45), encoded by G_PA14_35340.
- NADPH + 6-Phospho-2-dehydro-D-gluconate <=> 2 H+ + NADP+ + 6-Phospho-D-gluconate in the cytosol. Phosphogluconate 2 dehydrogenase (EC 1.1.1.43), encoded by G_PA14_35320.

IMP Biosynthesis
- CO2 + 5-amino-1-(5-phospho-D-ribosyl)imidazole <=> H+ + 5-amino-1-(5-phospho-D-ribosyl)imidazole-4-carboxylate in the cytosol. Phosphoribosylaminoimidazole carboxylase (EC 4.1.1.21, 5.4.99.18, 6.3.4.18), encoded by G_PA14_71600 and G_PA14_71620.

Methylglyoxal Metabolism
- H+ + NADPH + Methylglyoxal => NADP+ + Acetol in the cytosol. Aldose reductase (methylglyoxal) (EC 1.1.1.-, 1.1.1.346), encoded by G_PA14_09980 or G_PA14_53850.
- H2O + (R)-S-Lactoylglutathione => H+ + D-Lactate + Reduced glutathione in the cytosol. Hydroxyacylglutathione hydrolase (EC 3.1.2.6), encoded by G_PA14_41080.

beta-Alanine metabolism
- Pyruvate + Beta-Alanine <=> Malonate semialdehyde + L-Alanine in the cytosol. B alanine pyruvate aminotransferase (EC 2.6.1.18), encoded by G_PA14_01620.

Sulfur metabolism
- Adenosine 5'-phosphosulfate + Reduced thioredoxin => 2 H+ + AMP + Sulfite + Oxidized thioredoxin in the cytosol. Adenosine 5'-phosphosulfate reductase; (EC 1.8.4.10, 1.8.4.8), encoded by G_PA14_41840 and G_PA14_69200.
- O2 + Reduced FMN + Taurine => H2O + H+ + Sulfite + FMN + Aminoacetaldehyde in the cytosol. FMNH2 dependent monooxygenase (EC 1.14.14.5), encoded by G_PA14_19560.

Glycine, serine and threonine metabolism
- H2O + NAD+ + Betaine aldehyde => 2 H+ + NADH + Glycine betaine in the cytosol. Betaine-aldehyde dehydrogenase (EC 1.2.1.8), encoded by G_PA14_70950.
- H+ + 2-Oxoglutarate + L-2,4-Diaminobutanoate <=> L-Glutamate + L-Aspartate 4-semialdehyde in the cytosol. DABAAT (EC 2.6.1.76), encoded by G_PA14_33500.

Nucleotide Metabolism
- ATP + Ammonium + UTP => ADP + Phosphate + 2 H+ + CTP in the cytosol. CTP synthase  NH3 (EC 6.3.4.2), encoded by G_PA14_17290.

Pyrimidine metabolism
- H2O + H+ + CTP => Ammonium + UTP in the cytosol. DCTP deaminase (EC 3.5.4.13), encoded by G_PA14_19090.

Folate biosynthesis
- Dihydroneopterin => Glycolaldehyde + 2 Amino 4 hydroxy 6 hydroxymethyl 7 8 dihydropteridine in the cytosol. Dihydroneopterin aldolase (EC 4.1.2.25), encoded by G_PA14_07590.
- ATP + L-Glutamate + 5,6,7,8-Tetrahydrofolate <=> ADP + Phosphate + H+ + THF-L-glutamate in the cytosol. Tetrahydrofolate:L-glutamate gamma-ligase (ADP-forming) (EC 6.3.2.12, 6.3.2.17), encoded by G_PA14_23880.

Riboflavin metabolism
- 3 H2O + GTP => 2 H+ + Diphosphate + Formate + 2 5 Diamino 6 hydroxy 4 5 phosphoribosylamino pyrimidine in the cytosol. GTP cyclohydrolase II (EC 3.5.4.25), encoded by G_PA14_11510.
- H2O + H+ + 2 5 Diamino 6 hydroxy 4 5 phosphoribosylamino pyrimidine => Ammonium + 5-Amino-6-(5'-phosphoribosylamino)uracil in the cytosol. Diaminohydroxyphosphoribosylaminopyrimidine deaminase (EC 1.1.1.193, 3.5.4.26), encoded by G_PA14_11400.

Fatty Acid Degradation
- ATP + CoA + Tetradecanoate (n-C14:0) => AMP + Diphosphate + Tetradecanoyl-CoA (n-C14:0CoA) in the cytosol. Fatty acid  CoA ligase  tetradecanoate (EC 6.2.1.-, 6.2.1.3), encoded by G_PA14_21370 or G_PA14_21340 or G_PA14_31470 or G_PA14_13110.

Glycerolipid metabolism
- H2O + NAD+ + D-Glyceraldehyde => 2 H+ + NADH + (R)-Glycerate in the cytosol. D-Glyceraldehyde dehydrogenase (EC 1.2.1.3, 1.2.1.-), encoded by G_PA14_11810.

Purine metabolism
- H2O + Guanosine => D-Ribose + Guanine in the cytosol. Ribosylpyrimidine nucleosidase (EC 3.2.2.1, 3.2.2.8), encoded by G_PA14_01760.

Glutathione metabolism
- Hydrogen peroxide + 2 Reduced glutathione => 2 H2O + Oxidized glutathione in the cytosol. Glutathione peridoxase (EC 1.11.1.9), encoded by G_PA14_27520 or G_PA14_47550 or G_PA14_53420.

Butanoate metabolism
- H2O + CO2 <=> H+ + Bicarbonate in the cytosol. HCO3 equilibration reaction (EC 4.2.1.1), encoded by G_PA14_01240.

Terpenoid backbone biosynthesis
- Hydroxymethylglutaryl CoA => Acetyl-CoA + Acetoacetate in the cytosol. Hydroxymethylglutaryl-CoA lyase (EC 4.1.3.4), encoded by G_PA14_38490.

Fatty acid synthesis
- 23 H+ + 16 NADPH + 8 Malonyl-CoA + Acetyl-CoA => 7 H2O + 9 CoA + 16 NADP+ + Octadecanoate (n-C18:0) + 8 CO2 in the cytosol. B-ketoacyl synthetase (octadecanoate) (EC 2.3.1.41, 1.1.1.100, 1.3.1.10, 1.3.1.9, 2.3.1.179, 2.3.1.180, 2.3.1.39, 4.2.1.59), encoded by G_PA14_25650 and G_PA14_25690 and G_PA14_25660 and G_PA14_17190.

Fructose and mannose metabolism
- H+ + GTP + D-Mannose 1-phosphate => Diphosphate + GDP-D-mannose in the cytosol. Mannose 1 phosphate guanylyltransferase (EC 2.7.7.13, 5.3.1.8), encoded by G_PA14_18380.

NAD Metabolism
- ATP + H2O + L-Glutamine + Deamino-NAD+ => L-Glutamate + H+ + NAD+ + AMP + Diphosphate in the cytosol. Nicotinate-mononucleotide adenylyltransferase (EC 6.3.5.1, 6.3.1.5), encoded by G_PA14_64980.
- H2O + NMN => Phosphate + N Ribosylnicotinamide in the cytosol. Nicotinamide ribonucleotide phosphohydrolase (EC 3.1.3.-, 3.1.3.5), encoded by G_PA14_17450 or G_PA14_68390.

Biomass and maintenance functions
- ATP + H2O => ADP + Phosphate + H+ in the cytosol. Nucleoside-triphosphatase (ATP) (EC 3.6.1.15, 3.6.1.3, 3.6.1.5, 3.6.1.8, 3.6.3.1, 3.6.3.10, 3.6.3.11, 3.6.3.12, 3.6.3.14, 3.6.3.15, 3.6.3.16, 3.6.3.17, 3.6.3.18, 3.6.3.19, 3.6.3.2, 3.6.3.20, 3.6.3.21, 3.6.3.22, 3.6.3.23, 3.6.3.24, 3.6.3.25, 3.6.3.26, 3.6.3.27, 3.6.3.28, 3.6.3.29, 3.6.3.3, 3.6.3.30, 3.6.3.31, 3.6.3.32, 3.6.3.33, 3.6.3.34, 3.6.3.35, 3.6.3.36, 3.6.3.37, 3.6.3.38, 3.6.3.39, 3.6.3.4, 3.6.3.40, 3.6.3.41, 3.6.3.42, 3.6.3.43, 3.6.3.44, 3.6.3.46, 3.6.3.47, 3.6.3.48, 3.6.3.49, 3.6.3.5, 3.6.3.50, 3.6.3.51, 3.6.3.52, 3.6.3.53, 3.6.3.54, 3.6.3.6, 3.6.3.7, 3.6.3.8, 3.6.3.9, 3.6.4.1, 3.6.4.10, 3.6.4.11, 3.6.4.12, 3.6.4.13, 3.6.4.2, 3.6.4.3, 3.6.4.4, 3.6.4.5, 3.6.4.6, 3.6.4.7, 3.6.4.8, 3.6.4.9, 3.6.1.-), encoded by G_PA14_65420.
- ATP + H2O => ADP + Phosphate + H+ in the cytosol. ATP maintenance requirement (EC 3.6.4.13, 3.6.3.44, 3.6.4.12, 3.6.3.43, 3.6.4.11, 3.6.3.42, 3.6.4.10, 3.6.3.49, 3.6.3.48, 3.6.3.47, 3.6.3.46, 3.6.3.52, 3.6.3.51, 3.6.3.50, 3.6.3.12, 3.6.4.1, 3.6.3.11, 3.6.4.2, 3.6.3.10, 3.6.3.54, 3.6.4.3, 3.6.3.53, 3.6.4.4, 3.6.3.16, 3.6.4.5, 3.6.3.15, 3.6.4.6, 3.6.3.14, 3.6.4.7, 3.6.4.8, 3.6.4.9, 3.6.3.19, 3.6.3.18, 3.6.3.17, 3.6.3.23, 3.6.3.22, 3.6.3.21, 3.6.3.20, 3.6.3.27, 3.6.3.26, 3.6.3.25, 3.6.3.24, 3.6.3.29, 3.6.3.28, 3.6.3.30, 3.6.3.2, 3.6.3.34, 3.6.1.5, 3.6.3.3, 3.6.3.33, 3.6.3.32, 3.6.3.4, 3.6.3.31, 3.6.3.5, 3.6.1.8, 3.6.3.38, 3.6.3.6, 3.6.3.37, 3.6.3.7, 3.6.3.36, 3.6.3.8, 3.6.3.35, 3.6.3.9, 3.6.1.15, 3.6.3.39, 3.6.3.41, 3.6.3.40, 3.6.1.3, 3.6.3.1), no gene assigned.

Nitrite metabolism
- Reduced thioredoxin + Nitrate => H2O + Oxidized thioredoxin + Nitrite in the cytosol. NTRARz (EC 1.11.1.15), encoded by G_PA14_18690.

Amino Acid Metabolism
- L-Glutamate + N2-Acetyl-L-ornithine <=> N-Acetyl-L-glutamate + Ornithine in the cytosol. Ornithine transacetylase (EC 2.3.1.35, 2.3.1.1), encoded by G_PA14_57210.

Gluconeogenesis
- CoA + S-Acetyldihydrolipoamide <=> Acetyl-CoA + Dihydrolipoamide in the cytosol. Pyruvate dehydrogenase (dihydrolipoamide) reversible (EC 2.3.1.12, 2.3.1.168), encoded by G_PA14_66310.

Respiration
- ATP + Diphosphate => ADP + Inorganic triphosphate in the cytosol. PPK2r (EC 2.7.4.1), encoded by G_PA14_19410 or G_PA14_69230.
- ATP + Phosphate => ADP + Diphosphate in the cytosol. PPKr (EC 2.7.4.1), encoded by G_PA14_69230.

Vitamin B6 metabolism
- O2 + Pyridoxine => Hydrogen peroxide + Pyridoxal in the cytosol. Pyridoxine oxidase (EC 1.1.3.12, 1.4.3.5), encoded by G_PA14_50800.

Pyridoxine Metabolism
- 2 Hydrogen peroxide + Pyridoxamine => 2 H2O + Ammonium + 0.5 O2 + Pyridoxal in the cytosol. Pyridoxal oxidase (EC 1.4.3.5), encoded by G_PA14_50800.

Nucleotides
- ATP + H+ + Sulfate => Diphosphate + Adenosine 5'-phosphosulfate in the cytosol. Sulfate adenylyltransferase (EC 2.7.7.4, 2.7.1.25), encoded by G_PA14_57710 and G_PA14_57720.

Glycine, serine, alanine, and threonine metabolism
- L-Threonine => Acetaldehyde + Glycine in the cytosol. THRAi (EC 4.1.2.5), encoded by G_PA14_71440.

Transport, ABC system
- ATP [cytosol] + H2O [cytosol] + Urea [periplasm] => ADP [cytosol] + Phosphate [cytosol] + H+ [cytosol] + Urea [cytosol]. Urea transport via ABC system (periplasm), encoded by G_PA14_64270 and G_PA14_64280 and G_PA14_64290 and G_PA14_64300 and G_PA14_64310.

Benzoate degradation
- CoA + 3-Oxoadipyl-CoA => Succinyl-CoA + Acetyl-CoA in the cytosol. 3-oxoadipyl-CoA thiolase (EC 2.3.1.16, 2.3.1.174), encoded by G_PA14_02790.

superoxide radicals degradation
- 2 H+ + 2 Superoxide anion => O2 + Hydrogen peroxide in the periplasm. Superoxide dismutase (EC 1.15.1.1), encoded by G_PA14_56780 or G_PA14_58000.

Cofactor biosynthesis: Vitamin B12
- H+ + Precorrin 8 => Hydrogenobyrinate in the cytosol. Precorrin-8X methylmutase (EC 5.4.99.61, 5.4.99.60), encoded by G_PA14_26500.
- H2O + S-Adenosyl-L-methionine + Precorrin 5 => H+ + S-Adenosyl-L-homocysteine + Acetate + Precorrin 6A in the cytosol. Precorrin 5 <=> Precorrin 6X (EC 2.1.1.152), no gene assigned.

Sulfite metabolism
- Thiosulfate + HCN => H+ + Sulfite + Thiocyanate in the cytosol. Cyanide sulfurtransferase (EC 2.8.1.1, 2.8.1.2), encoded by G_PA14_07690 or G_PA14_65480 or G_PA14_47500.

Alginate biosynthesis
- H2O + 2 NAD+ + GDP-D-mannose => 3 H+ + 2 NADH + GDP D mannuronate in the cytosol. GDP mannose 6 dehydrogenase (EC 1.1.1.132), encoded by G_PA14_18580.

ROS Detoxification
- 2 Hydrogen peroxide => 2 H2O + O2 in the cytosol. Catalase (EC 1.11.1.21, 1.11.1.6), encoded by G_PA14_09150 or G_PA14_36810.

Inositol Metabolism
- NAD+ + CoA + Malonate semialdehyde => NADH + CO2 + Acetyl-CoA in the cytosol. Methylmalonate-semialdehyde dehydrogenase (malonic semialdehyde) (EC 1.2.1.-, 1.2.1.18, 1.2.1.27), encoded by G_PA14_01600.

Vitamin B12 and protoheme metabolism
- GTP + Adenosyl-cobinamide phosphate => H+ + Diphosphate + Adenosine-GDP-cobinamide in the cytosol. ACBIPGT_2 (EC 2.7.1.156, 2.7.7.62), encoded by G_PA14_47680.

ubiquinol-9 biosynthesis (prokaryotic)
- H+ + Nonaprenyl-4-hydroxybenzoate <=> CO2 + 2-nonaprenylphenol in the cytosol. Phenylacrylic acid decarboxylase (EC 4.1.1.98), encoded by G_PA14_69150 and G_PA14_11860.

Synthesis and degradation of ketone bodies
- NAD+ + (R)-3-Hydroxybutanoate <=> H+ + NADH + Acetoacetate in the cytosol. (R)-3-Hydroxybutanoate:NAD+ oxidoreductase (EC 1.1.1.30), encoded by G_PA14_38590.

Alternate Carbon, Butanediol Metabolism
- NAD+ + CoA + R Acetoin => H+ + NADH + Acetyl-CoA + Acetaldehyde in the cytosol. Acetoin dehydrogenase (EC 1.2.4.1, 2.3.1.12), encoded by G_PA14_10260 and G_PA14_10250 and G_PA14_10240 and G_PA14_10270.

Glyoxylate and dicarboxylate metabolism
- O2 + Glycolate => Hydrogen peroxide + Glyoxylate in the cytosol. Glycolate oxidase (EC 1.1.3.15), encoded by G_PA14_70690 and G_PA14_70680 and G_PA14_70670.

Cysteine and methionine metabolism
- H2O + N-Formyl-L-methionine <=> Formate + L-Methionine in the cytosol. N-Formyl-L-methionine amidohydrolase (EC 3.5.1.88), encoded by G_PA14_49870.

Selenocompound metabolism
- ATP + H2O + Selenide <=> Phosphate + AMP + Selenophosphate in the cytosol. ATP:selenide, water phosphotransferase (EC 2.7.9.3), encoded by G_PA14_43280.

aminophosphonate metabolism
- Pyruvate + 2-Aminoethylphosphonate => L-Alanine + Phosphonoacetaldehyde in the cytosol. 2 aminoethylphosphonate pyruvate transaminase (EC 2.6.1.37), encoded by G_PA14_47300.
- H2O + Phosphonoacetaldehyde => Phosphate + Acetaldehyde in the cytosol. Phosphonoacetaldehyde hydrolase (EC 3.11.1.1), encoded by G_PA14_47280.

Energy Production and Conversion
- 4 H+ + Pyruvate + Thiamine diphosphate => CO2 + Hydroxy ethyl Thiamin diphosphate in the cytosol. Acetolactate synthase (EC 2.2.1.6, 1.2.4.1), encoded by G_PA14_66290.

Transport, periplasmatic
- Thiamin monophosphate [extracellular space] <=> Thiamin monophosphate [cytosol]. THMMPtex, no gene assigned.

Nicotinate and nicotinamide metabolism
- ATP + H+ + NMN <=> NAD+ + Diphosphate in the cytosol. NMNATr (EC 2.7.7.18), encoded by G_PA14_12020.

Cell Envelope Biosynthesis, O antigen Biosynthesis
- UDP-N-acetyl-D-glucosamine => H2O + UDP 2 acetamido 2 6 dideoxy D xylo 4 hexulose in the cytosol. UDP D GlcNAc 4 6 dehydratase, encoded by G_PA14_23470.

Biotin metabolism
- ATP + H+ + Biotin => Diphosphate + Biotinyl 5 AMP in the cytosol. Biotin acetyl CoA carboxylase ligase (EC 6.2.1.11, 6.3.4.10, 6.3.4.11, 6.3.4.15, 6.3.4.9), encoded by G_PA14_08620.

Cell Envelope Biosynthesis, Lipid A Biosynthesis
- (R)-3-Hydroxydecanoyl-[acyl-carrier protein] + UDP-N-acetyl-D-glucosamine <=> Acyl carrier protein + PA_u3aga in the cytosol. UDP N acetylglucosamine acyltransferase  hydroxydecanoyl (EC 2.3.1.129), encoded by G_PA14_25670 and G_PA14_17210.

Heavy Metal Tolerance
- H+ [periplasm] + Arsenite [cytosol] => H+ [cytosol] + Arsenite [periplasm]. Arsenite transporter via proton antiport  periplasm, encoded by G_PA14_35110.

Aromatic Compounds Degradation, Homogentisate pathway
- O2 + L-Phenylalanine + Tetrahydromonapterin => H2O + L-Tyrosine + Dihydromonapterin in the cytosol. L Phenylalanine tetrahydrobiopterinoxygen oxidoreductase  Tetrahydromonapterin (EC 1.14.16.1, 4.2.1.96), encoded by G_PA14_52990 and G_PA14_53000.

Aromatic Acid Breakdown
- H2O + NAD+ + 4-Hydroxyphenylacetaldehyde => 2 H+ + NADH + 4-Hydroxyphenylacetate in the cytosol. Aldehyde dehydrogenase  4 hydroxyphenylacetaldehyde  NAD (EC 1.2.1.53), no gene assigned.

Starch and sucrose metabolism
- H2O + CELB => 2 D-Glucose in the cytosol. 1,4-beta-D-Glucan glucohydrolase (EC 3.2.1.21), encoded by G_PA14_42230.

Redox Metabolism
- H2O + NAD+ + Formaldehyde => 2 H+ + NADH + Formate in the cytosol. Aldehyde dehydrogenase  formaldehyde  NAD (EC 1.2.1.46), encoded by G_PA14_71560.

Amino sugar and nucleotide sugar metabolism
- UDP-N-acetyl-D-glucosamine <=> UDP-N-acetyl-D-galactosamine in the cytosol. UDP-N-acetyl-D-glucosamine 4-epimerase (EC 5.1.3.2, 5.1.3.7), encoded by G_PA14_23470.

Vitamins & Cofactor Biosynthesis
- H2O + Acyl carrier protein => H+ + Pantetheine 4'-phosphate + Apoprotein in the cytosol. [acyl-carrier-protein] phosphodiesterase (EC 3.1.4.14), encoded by G_PA14_56600.

Aromatic Compounds Degradation, Toluene Pathway
- O2 + H+ + NADH + Toluene => H2O + NAD+ + Benzyl alcohol in the cytosol. Toluene monooxygenase  pWW0 (EC 1.14.13, 1.14.13.), encoded by pWW0_130 and pWW0_129.